One subsystem of AGORA2 Bifidobacterium breve DPC 6330, a genome-scale metabolic model of Bifidobacterium breve DPC 6330, version 2.01: 12 reactions and 9 genes.

1. DCMP Deaminase, EC 3.5.4.12
   dCMP + Water + proton <-> dUMP + Ammonium  (cytosol)
   Genes: WP_050813450.1

2. 5-Nucleotidase (dUMP), EC 3.1.3.5, 3.1.3.89
   dUMP + Water -> Deoxyuridine + hydrogenphosphate  (cytosol)
   Genes: ISE_RS0109695

3. NAD dependent dihydoorotic acid dehydrogenase
   (S)-dihydroorotate + Nicotinamide adenine dinucleotide -> proton + Nicotinamide adenine dinucleotide - reduced + Orotate  (cytosol)
   Genes: 1074482.3.1805_11.peg or 1074482.3.1806_10.peg

4. DUTP Diphosphatase, EC 3.6.1.-, 3.6.1.23, 3.6.1.9
   dUTP + Water -> dUMP + proton + Diphosphate  (cytosol)
   Genes: (WP_014483666.1 or ISE_RS0102570) or ISE_RS0109150

5. 5-Nucleotidase (UMP), EC 3.1.3.5
   Water + UMP -> hydrogenphosphate + Uridine  (cytosol)
   Genes: ISE_RS0109695

6. 5-Nucleotidase (dCMP), EC 3.1.3.5, 3.1.3.89
   dCMP + Water -> Deoxycytidine + hydrogenphosphate  (cytosol)
   Genes: ISE_RS0109695

7. Deoxycytidine Deaminase, EC 3.5.4.5
   Deoxycytidine + Water + proton -> Deoxyuridine + Ammonium  (cytosol)
   Genes: ISE_RS0107775

8. 5-Nucleotidase (CMP), EC 3.1.3.5, 3.1.3.91
   CMP + Water -> Cytidine + hydrogenphosphate  (cytosol)
   Genes: ISE_RS0109695

9. Cytidine Deaminase, EC 3.5.4.5
   Cytidine + Water + proton -> Ammonium + Uridine  (cytosol)
   Genes: ISE_RS0107775

10. 5-Nucleotidase (dTMP), EC 3.1.3.35, 3.1.3.5, 3.1.3.89
   dTMP + Water -> hydrogenphosphate + Thymidine  (cytosol)
   Genes: ISE_RS0109695

11. 5, 6-Dihydrouracil:NAD+ Oxidoreductase, EC 1.3.1.1
   5,6-dihydrouracil + Nicotinamide adenine dinucleotide -> proton + Nicotinamide adenine dinucleotide - reduced + uracil  (cytosol)
   Genes: WP_014483629.1

12. 5, 6-Dihydrothymine:NAD+ Oxidoreductase, EC 1.3.1.1
   proton + Nicotinamide adenine dinucleotide - reduced + Thymine -> 5,6-dihydrothymine + Nicotinamide adenine dinucleotide  (cytosol)
   Genes: WP_014483629.1

Subsystem: Pyrimidine catabolism